Cardiolipin Biosynthesis CL(20:4(5Z,8Z,11Z,14Z)/14:0/18:2(9Z,12Z)/22:5(7Z,10Z,13Z,16Z,19Z)) (SMP0672425)

Organism: Rattus norvegicus
Category: Metabolite Pathway / Metabolic

Summary:
Cardiolipin (CL) is an important component of the inner mitochondrial membrane where it constitutes about 20% of the total lipid composition. It is essential for the optimal function of numerous enzymes that are involved in mitochondrial energy metabolism (Wikipedia). Cardiolipin biosynthesis occurs mainly in the mitochondria, but there also exists an alternative synthesis route for CDP-diacylglycerol that takes place in the endoplasmic reticulum. This second route may supplement this pathway. All membrane-localized enzymes are coloured dark green in the image. First, dihydroxyacetone phosphate (or glycerone phosphate) from glycolysis is used by the cytosolic enzyme glycerol-3-phosphate dehydrogenase [NAD(+)] to synthesize sn-glycerol 3-phosphate. Second, the mitochondrial outer membrane enzyme glycerol-3-phosphate acyltransferase esterifies an acyl-group to the sn-1 position of sn-glycerol 3-phosphate to form 1-acyl-sn-glycerol 3-phosphate (lysophosphatidic acid or LPA). Third, the enzyme 1-acyl-sn-glycerol-3-phosphate acyltransferase converts LPA into phosphatidic acid (PA or 1,2-diacyl-sn-glycerol 3-phosphate) by esterifying an acyl-group to the sn-2 position of the glycerol backbone. PA is then transferred to the inner mitochondrial membrane to continue cardiolipin synthesis. Fourth, magnesium-dependent phosphatidate cytidylyltransferase catalyzes the conversion of PA into CDP-diacylglycerol. Fifth, CDP-diacylglycerol--glycerol-3-phosphate 3-phosphatidyltransferase synthesizes phosphatidylglycerophosphate (PGP). Sixth, phosphatidylglycerophosphatase and protein-tyrosine phosphatase dephosphorylates PGP to form phosphatidylglycerol (PG). Last, cardiolipin synthase catalyzes the synthesis of cardiolipin by transferring a phosphatidyl group from a second CDP-diacylglycerol to PG. It requires a divalent metal cation cofactor.

References:
PMID 15057822, PMID 22673903, PMID 15489334, PMID 15632090